Pentose phosphate pathway in Escherichia coli O150:H6 (genome 2763104.3)
Subsystem of BiGGr 2763104_3, a genome-scale metabolic model of Escherichia coli O150:H6 (genome 2763104.3). It holds 12 reactions and 14 genes.
The model file names no subsystems; reactions are grouped by the subsystem or pathway that their identifiers have in BiGG, VMH, KEGG or MetaCyc, so a group may be only a fragment of its pathway.

- D-glucopyranose 6-phosphate(2-) + NADP(3-) ⇌ 6-O-phosphonato-D-glucono-1,5-lactone(2-) + hydron + NADPH(4-) in the cytosol. glucose 6-phosphate dehydrogenase (EC 1.1.1.363, 1.1.1.49), encoded by EIHJDBNP_03945.
- 6-O-phosphonato-D-glucono-1,5-lactone(2-) + H2O → 6-phosphonatooxy-D-gluconate + hydron in the cytosol. 6-phosphogluconolactonase (EC 3.1.1.31), encoded by EIHJDBNP_02805.
- 6-phosphonatooxy-D-gluconate → 2-dehydro-3-deoxy-6-phosphonato-D-gluconate(3-) + H2O in the cytosol. 6-phosphogluconate dehydratase (EC 4.2.1.12), encoded by EIHJDBNP_03944.
- 2-dehydro-3-deoxy-6-phosphonato-D-gluconate(3-) → glyceraldehyde 3-phosphate(2-) + pyruvate in the cytosol. 2-dehydro-3-deoxy-phosphogluconate aldolase (EC 4.1.2.14, 4.1.2.55), encoded by EIHJDBNP_03943.
- glyceraldehyde 3-phosphate(2-) + sedoheptulose 7-phosphate(2-) ⇌ D-erythrose 4-phosphate(2-) + beta-D-fructofuranose 6-phosphate(2-) in the cytosol. transaldolase (EC 2.2.1.2), encoded by EIHJDBNP_02121 or EIHJDBNP_04568.
- sedoheptulose 1,7-bisphosphate(4-) ⇌ glycerone phosphate(2-) + D-erythrose 4-phosphate(2-) in the cytosol. Sedoheptulose 1,7-bisphosphate D-glyceraldehyde-3-phosphate-lyase (EC 4.1.2, 4.1.2.13), encoded by EIHJDBNP_00365.
- D-erythrose 4-phosphate(2-) + D-xylulose 5-phosphate(2-) ⇌ beta-D-fructofuranose 6-phosphate(2-) + glyceraldehyde 3-phosphate(2-) in the cytosol. transketolase (EC 2.2.1.1), encoded by EIHJDBNP_00380 or EIHJDBNP_04569.
- D-ribofuranose 5-phosphate(2-) + D-xylulose 5-phosphate(2-) ⇌ glyceraldehyde 3-phosphate(2-) + sedoheptulose 7-phosphate(2-) in the cytosol. transketolase (EC 2.2.1.1), encoded by EIHJDBNP_00380 or EIHJDBNP_04569.
- ATP(4-) + sedoheptulose 7-phosphate(2-) → ADP(3-) + hydron + sedoheptulose 1,7-bisphosphate(4-) in the cytosol. phosphofructokinase (s7p) (EC 2.7.1, 2.7.1.11), encoded by EIHJDBNP_01522.
- 6-phosphonatooxy-D-gluconate + NADP(3-) → CO2 + NADPH(4-) + D-ribulose 5-phosphate(2-) in the cytosol. phosphogluconate dehydrogenase (EC 1.1.1.351, 1.1.1.44), encoded by EIHJDBNP_04172.
- D-ribulose 5-phosphate(2-) ⇌ D-xylulose 5-phosphate(2-) in the cytosol. ribulose 5-phosphate 3-epimerase (EC 5.1.3.1), encoded by EIHJDBNP_00935.
- D-ribofuranose 5-phosphate(2-) ⇌ D-ribulose 5-phosphate(2-) in the cytosol. ribose-5-phosphate isomerase (EC 5.3.1.6), encoded by EIHJDBNP_00357 or EIHJDBNP_01732.

Genes: EIHJDBNP_01522, EIHJDBNP_03943, EIHJDBNP_02805, EIHJDBNP_00935, EIHJDBNP_02121, EIHJDBNP_04568, EIHJDBNP_00380, EIHJDBNP_04569, EIHJDBNP_03944, EIHJDBNP_04172, EIHJDBNP_03945, EIHJDBNP_00365, EIHJDBNP_00357, EIHJDBNP_01732